One subsystem of 1261064.4 (emmamglass/bacterialvaginosis_interactions), a genome-scale metabolic model of Gardnerella vaginalis JCP8066: 7 reactions and 4 genes.
The model file names no subsystems; reactions are grouped by the subsystem or pathway that their identifiers have in BiGG, VMH, KEGG or MetaCyc, so a group may be only a fragment of its pathway.
The model names genes by KEGG entries, such as tfr:BR63_04245. These are probably homologs, not this organism's own genes.

reaction | equation | compartment | EC | gene rule | PMID
(E)-4-hydroxy-3-methylbut-2-en-1-yl diphosphate reductase | 1-Hydroxy-2-methyl-2-butenyl 4-diphosphate + NADH + H+ => H2O + NAD + DMAPP | cytosol | 1.17.1.2 | tfr:BR63_04245 | -
(2E,6E)-farnesyl diphosphate synthetase | DMAPP + Isopentenyldiphosphate => PPi + H+ + Geranyldiphosphate | cytosol | 2.5.1.1 | gvh:HMPREF9231_0947 | -
(2E,6E)-farnesyl diphosphate synthase | Isopentenyldiphosphate + Geranyldiphosphate => Farnesyldiphosphate + PPi + H+ | cytosol | 2.5.1.10 | gvh:HMPREF9231_0947 | -
Trans,Trans-Farnesyl-Diphosphate:Isopentenyl-Diphosphate Farnesyltranstransferase | Isopentenyldiphosphate + Farnesyldiphosphate => Geranylgeranyl diphosphate + PPi + H+ | cytosol | 2.5.1.29 | gvh:HMPREF9231_0947 | -
Isopentenylpyrophosphate Isomerase | Isopentenyldiphosphate <=> DMAPP | cytosol | 5.3.3.2 | piv:NCTC13079_01562 | -
(E)-4-hydroxy-3-methylbut-2-en-1-yl diphosphate reductase | NADPH + H+ + 1-Hydroxy-2-methyl-2-butenyl 4-diphosphate => H2O + NADP + Isopentenyldiphosphate | cytosol | 1.17.1.2 | tfr:BR63_04245 | -
Di-Trans,Poly-Cis-Decaprenyl-Diphosphate:Isopentenyl-Diphosphate | trans,trans,cis-Geranylgeranyl diphosphate + 7 Isopentenyldiphosphate => 7 PPi + 7 H+ + Bactoprenyl diphosphate | cytosol | 2.5.1.31 | gvg:HMPREF0421_20508 | -

Subsystem: Terpenoid backbone biosynthesis